One subsystem of AGORA2 Enterococcus faecium D344SRF, a genome-scale metabolic model of Enterococcus faecium D344SRF, version 2.01: 7 reactions and 10 genes.

1. Alanyl Aminopeptidase (Cys-Gly), EC 3.4.11.1, 3.4.11.2, 3.4.11.23, 3.4.13.-, 3.4.13.18
   L-cysteinylglycine + Water → L-cysteine + Glycine  (cytosol)
   Genes: EDAG_RS10540 or EDAG_RS10300 or EDAG_RS16020

2. Gamma-Glutamylcysteine Synthetase, EC 6.3.2.2
   ATP + L-cysteine + L-glutamate → ADP + gamma-L-Glutamyl-L-cysteine + proton + hydrogenphosphate  (cytosol)
   Genes: EDAG_RS09850

3. Glutathione Synthetase, EC 6.3.2.3
   ATP + gamma-L-Glutamyl-L-cysteine + Glycine → ADP + Reduced glutathione + proton + hydrogenphosphate  (cytosol)
   Genes: EDAG_RS09850

4. glutathione:NADP+ oxidoreductase (CoA-acylating)
   Coenzyme A + Reduced glutathione + Nicotinamide adenine dinucleotide phosphate ⇌ CoA-glutathione + Nicotinamide adenine dinucleotide phosphate - reduced  (cytosol)
   Genes: EDAG_RS10940 or WP_002317523.1 or EDAG_RS11660

5. Glutathione: 15-HPETE oxidoreductase
   15(S)-HPETE(1-) + 2 Reduced glutathione ⇌ Oxidized glutathione + Water + (15S)-15-Hydroxy-5,8,11-cis-13-trans-eicosatetraenoate  (cytosol)
   Genes: E6A31_RS02015 [WP_002289440.1]

6. glutathione disulfide reductase, EC 1.8.1.7
   2 Reduced glutathione + Nicotinamide adenine dinucleotide phosphate ⇌ Oxidized glutathione + proton + Nicotinamide adenine dinucleotide phosphate - reduced  (cytosol)
   Genes: WP_002301479.1 or EDAG_RS19870

7. Glutathione Peroxidase, EC 1.11.1.9
   2 Reduced glutathione + Hydrogen peroxide → Oxidized glutathione + 2 Water  (cytosol)
   Genes: E6A31_RS02015 [WP_002289440.1] or E6A31_RS02015 [WP_002289440.1]

Genes: EDAG_RS10540, EDAG_RS10300, EDAG_RS16020, EDAG_RS10940, WP_002317523.1, EDAG_RS11660, EDAG_RS09850, E6A31_RS02015, WP_002301479.1, EDAG_RS19870

Subsystem: Glutathione metabolism